# Cardiolipin Biosynthesis CL(18:2(9Z,12Z)/18:0/20:4(5Z,8Z,11Z,14Z)/22:5(4Z,7Z,10Z,13Z,16Z)) (SMP0657228)

Organism: Rattus norvegicus
Category: Metabolite Pathway / Metabolic

## Description
Cardiolipin (CL) is an important component of the inner mitochondrial membrane where it constitutes about 20% of the total lipid composition. It is essential for the optimal function of numerous enzymes that are involved in mitochondrial energy metabolism (Wikipedia). Cardiolipin biosynthesis occurs mainly in the mitochondria, but there also exists an alternative synthesis route for CDP-diacylglycerol that takes place in the endoplasmic reticulum. This second route may supplement this pathway. All membrane-localized enzymes are coloured dark green in the image. First, dihydroxyacetone phosphate (or glycerone phosphate) from glycolysis is used by the cytosolic enzyme glycerol-3-phosphate dehydrogenase [NAD(+)] to synthesize sn-glycerol 3-phosphate. Second, the mitochondrial outer membrane enzyme glycerol-3-phosphate acyltransferase esterifies an acyl-group to the sn-1 position of sn-glycerol 3-phosphate to form 1-acyl-sn-glycerol 3-phosphate (lysophosphatidic acid or LPA). Third, the enzyme 1-acyl-sn-glycerol-3-phosphate acyltransferase converts LPA into phosphatidic acid (PA or 1,2-diacyl-sn-glycerol 3-phosphate) by esterifying an acyl-group to the sn-2 position of the glycerol backbone. PA is then transferred to the inner mitochondrial membrane to continue cardiolipin synthesis. Fourth, magnesium-dependent phosphatidate cytidylyltransferase catalyzes the conversion of PA into CDP-diacylglycerol. Fifth, CDP-diacylglycerol--glycerol-3-phosphate 3-phosphatidyltransferase synthesizes phosphatidylglycerophosphate (PGP). Sixth, phosphatidylglycerophosphatase and protein-tyrosine phosphatase dephosphorylates PGP to form phosphatidylglycerol (PG). Last, cardiolipin synthase catalyzes the synthesis of cardiolipin by transferring a phosphatidyl group from a second CDP-diacylglycerol to PG. It requires a divalent metal cation cofactor.

## References
PMID 15057822, PMID 22673903, PMID 15489334, PMID 15632090